iCre1355_hetero (pramotec/GSMN_chlamy): Transport, eyespot
Organism: Chlamydomonas reinhardtii
12 reactions.

1. acetyl-CoA transport (eyespot)
   Acetyl-CoA [chloroplast] <=> Acetyl-CoA [eyespot]

2. acetate transport, eyespot
   Acetate [chloroplast] <=> Acetate [eyespot]

3. CoA transport (eyespot)
   Coenzyme A [chloroplast] <=> Coenzyme A [eyespot]

4. water transport, eyespot
   H2O [chloroplast] <=> H2O [eyespot]

5. Hexadecanoate (n-C16:0) transport, eyespot
   Hexadecanoate (n-C16:0) [chloroplast] <=> Hexadecanoate (n-C16:0) [eyespot]

6. hydrogen transport, eyespot
   H+ [chloroplast] <=> H+ [eyespot]

7. nadh transport, eyespot
   Nicotinamide adenine dinucleotide - reduced [chloroplast] <=> Nicotinamide adenine dinucleotide - reduced [eyespot]

8. nadph transport, eyespot
   Nicotinamide adenine dinucleotide phosphate - reduced [chloroplast] <=> Nicotinamide adenine dinucleotide phosphate - reduced [eyespot]

9. nadp transport, eyespot
   Nicotinamide adenine dinucleotide phosphate [chloroplast] <=> Nicotinamide adenine dinucleotide phosphate [eyespot]

10. nad transport, eyespot
   Nicotinamide adenine dinucleotide [chloroplast] <=> Nicotinamide adenine dinucleotide [eyespot]

11. palmitoyl-CoA transport (eyespot)
   Palmitoyl-CoA (n-C16:0CoA) [chloroplast] <=> Palmitoyl-CoA (n-C16:0CoA) [eyespot]

12. retinal transport (eyespot)
   all-trans-Retinal [chloroplast] <=> all-trans-Retinal [eyespot]